One subsystem of MD2 (SystemsBioinformatics/pub-data), a genome-scale metabolic model of an organism or community that the file does not name: 36 reactions and 14 genes.

reaction | equation | compartment | EC | gene rule | PMID
N-Acetyl-D-galactosamine transport via PEP:Pyr PTS  (periplasm) | N-Acetyl-D-galactosamine [periplasm] + Phosphoenolpyruvate [cytosol] -> N Acetyl D galactosamine 6 phosphate [cytosol] + Pyruvate [cytosol] | several | - | BP1500 | -
N-Acetyl-D-glucosamine transport via PEP:Pyr PTS  (periplasm) | N-Acetyl-D-glucosamine [periplasm] + Phosphoenolpyruvate [cytosol] -> N-Acetyl-D-glucosamine 6-phosphate [cytosol] + Pyruvate [cytosol] | several | - | (BP1501 and BP1502) or (BP1501 and BP1502) | -
N-acetyl-D-mannosamine transport via PTS  (periplasm) | N-Acetyl-D-mannosamine [periplasm] + Phosphoenolpyruvate [cytosol] -> N-Acetyl-D-mannosamine 6-phosphate [cytosol] + Pyruvate [cytosol] | several | - | BP1501 and BP1502 | -
N-acetylmuramate transport via PEP:Pyr PTS (periplasm) | N-Acetylmuramate [periplasm] + Phosphoenolpyruvate [cytosol] -> N-acetylmuramate 6-phosphate [cytosol] + Pyruvate [cytosol] | several | - | BP1501 and BP1502 | -
Adenosylcobalamin phosphate phosphatase | Adenosylcobalamin-phosphate [cytosol] + H2O [periplasm] -> Adenosylcobalamin [cytosol] + Phosphate [periplasm] | several | - | BP1455 | -
S-adenosylmethione:2-demthylmenaquinole methyltransferase (menaquinone 8) | 2-Demethylmenaquinol 8 + S-Adenosyl-L-methionine -> S-Adenosyl-L-homocysteine + H+ + Menaquinol 8 | cytosol | 2.1.1.163 | BP0161 | -
S-adenosylmethione:2-demethylmenaquinone methyltransferase | 2-Demethylmenaquinone 8 + S-Adenosyl-L-methionine -> S-Adenosyl-L-homocysteine + H+ + Menaquinone 8 | cytosol | - | BP0161 | -
Arbutin transport via PEP:Pyr PTS (periplasm) | Arbutin [periplasm] + Phosphoenolpyruvate [cytosol] -> Arbutin 6-phosphate [cytosol] + Pyruvate [cytosol] | several | - | BP1501 and BP1502 | -
L-ascorbate transport via PEP:Pyr PTS (periplasm) | L-Ascorbate [periplasm] + Phosphoenolpyruvate [cytosol] -> L-ascorbate-6-phosphate [cytosol] + Pyruvate [cytosol] | several | - | BP1502 and BP1501 | -
Chitobiose transport via PTS | Chitobiose [periplasm] + Phosphoenolpyruvate [cytosol] -> Chitobiose-6-phosphate [cytosol] + Pyruvate [cytosol] | several | - | BP1501 and BP1502 | - Closed in the default model.
D-arabinose transport via proton antiport (periplasm) | D Arabinose [cytosol] + H+ [periplasm] -> D Arabinose [periplasm] + H+ [cytosol] | several | - | BP0940 | -
Dihydroxyacetone phosphotransferase | Dihydroxyacetone + Phosphoenolpyruvate -> Dihydroxyacetone phosphate + Pyruvate | cytosol | 2.7.1.121 | BP1501 and BP1502 | -
Phosphoethanolamine lipid IVa transport via vector periplasm to extracellular | Periplasmic lipid A binding protein + 1' Phosphoethanolamin lipidIVa -> 1' Phosphoethanolamin lipidIVa | periplasm | - | (BP2420 and BP0697) or (BP2420 and BP0697) | -
Fructose transport via PEP:Pyr PTS (f6p generating) (periplasm) | D-Fructose [periplasm] + Phosphoenolpyruvate [cytosol] -> D-Fructose 6-phosphate [cytosol] + Pyruvate [cytosol] | several | - | BP1501 and BP1502 | -
D-fructose transport via PEP:Pyr PTS (periplasm) | D-Fructose [periplasm] + Phosphoenolpyruvate [cytosol] -> D-Fructose 1-phosphate [cytosol] + Pyruvate [cytosol] | several | - | BP1501 and BP1502 | -
D Galactosamine transport via PEPPyr  periplasm | D Galactosamine [periplasm] + Phosphoenolpyruvate [cytosol] -> D Galactosamine 6 phosphate [cytosol] + Pyruvate [cytosol] | several | - | BP1500 | -
Galactitol transport via PEP:Pyr PTS (periplasm) | Galactitol [periplasm] + Phosphoenolpyruvate [cytosol] -> Galactitol 1-phosphate [cytosol] + Pyruvate [cytosol] | several | - | BP1501 and BP1502 | -
D-glucosamine transport via PEP:Pyr PTS (periplasm) | D-Glucosamine [periplasm] + Phosphoenolpyruvate [cytosol] -> D-Glucosamine 6-phosphate [cytosol] + Pyruvate [cytosol] | several | - | BP1501 and BP1502 | -
D-glucose transport via PEP:Pyr PTS (periplasm) | D-Glucose [periplasm] + Phosphoenolpyruvate [cytosol] -> D-Glucose 6-phosphate [cytosol] + Pyruvate [cytosol] | several | - | (BP1501 and BP1502) or (BP1501 and BP1502) or (BP1501 and BP1502) | -
Maltose transport via PEP:Pyr PTS (periplasm) | Maltose [periplasm] + Phosphoenolpyruvate [cytosol] -> Maltose 6'-phosphate [cytosol] + Pyruvate [cytosol] | several | - | BP1501 and BP1502 | -
2-O-alpha-mannosyl-D-glycerate transport via PEP:Pyr PTS (periplasm) | 2(alpha-D-Mannosyl)-D-glycerate [periplasm] + Phosphoenolpyruvate [cytosol] -> 2(alpha-D-Mannosyl-6-phosphate)-D-glycerate [cytosol] + Pyruvate [cytosol] | several | - | BP1501 and BP1502 | -
D-mannose transport via PEP:Pyr PTS (periplasm) | D-Mannose [periplasm] + Phosphoenolpyruvate [cytosol] -> D-Mannose 6-phosphate [cytosol] + Pyruvate [cytosol] | several | - | BP1501 and BP1502 | -
Manganese Mn2 transport via ABC system periplasm | ATP [cytosol] + H2O [cytosol] + Manganese [periplasm] -> ADP [cytosol] + H+ [cytosol] + Manganese [cytosol] + Phosphate [cytosol] | several | 3.6.3.35 | BP3080 | -
Mannitol transport via PEP:Pyr PTS (periplasm) | D-Mannitol [periplasm] + Phosphoenolpyruvate [cytosol] -> D-Mannitol 1-phosphate [cytosol] + Pyruvate [cytosol] | several | - | BP1501 and BP1502 | -
Octadecanoate transport via proton symport | H+ [periplasm] + Octadecanoate (n-C18:0) [periplasm] -> H+ [cytosol] + Octadecanoate (n-C18:0) [cytosol] | several | - | BP3760 | -
Octadecenoate transport via proton symport | H+ [periplasm] + Octadecenoate (n-C18:1) [periplasm] -> H+ [cytosol] + Octadecenoate (n-C18:1) [cytosol] | several | - | BP3760 | -
2-Octaprenyl-6-methoxy-benzoquinol methylase | 2-Octaprenyl-6-methoxy-1,4-benzoquinol + S-Adenosyl-L-methionine -> 2-Octaprenyl-3-methyl-6-methoxy- 1,4-benzoquinol + S-Adenosyl-L-homocysteine + H+ | cytosol | 2.1.1.201 | BP0161 | -
OPET decarboxylase | 5-Carboxy-2-oxohept-3-enedioate -> 2-Hydroxyhepta-2-4-dienedioate + CO2 | cytosol | - | BP0925 | -
5 carboxy 2 oxohept 3 enedioate decarboxylation | 5-Carboxy-2-oxohept-3-enedioate + H+ -> 2-Hydroxyhepta-2-4-dienedioate + CO2 | cytosol | - | BP0925 | -
Phosphoribosylaminoimidazolesuccinocarboxamide synthase | 5-amino-1-(5-phospho-D-ribosyl)imidazole-4-carboxylate + L-Aspartate + ATP -> (S)-2-[5-Amino-1-(5-phospho-D-ribosyl)imidazole-4-carboxamido]succinate + ADP + H+ + Phosphate | cytosol | 6.3.2.6 | BP1521 | -
Phosphoribosylaminoimidazolesuccinocarboxamide synthase | 5-amino-1-(5-phospho-D-ribosyl)imidazole-4-carboxylate + L-Aspartate + ATP <-> (S)-2-[5-Amino-1-(5-phospho-D-ribosyl)imidazole-4-carboxamido]succinate + ADP + H+ + Phosphate | cytosol | 6.3.2.6 | BP1521 | -
Pseudouridylate synthase | 2 H+ + Alpha-D-Ribose 5-phosphate + Uracil -> H2O + Pseudouridine 5 phosphate C9H11N2O9P | cytosol | - | BP1147 | -
Alpha-ribazole 5-phosphate phosphatase | N1-(5-Phospho-alpha-D-ribosyl)-5,6-dimethylbenzimidazole + H2O -> Phosphate + N1-(alpha-D-ribosyl)-5,6-dimethylbenzimidazole | cytosol | 3.1.3.73 | BP1455 | -
Sucrose transport via PEP:Pyr  (periplasm) | Phosphoenolpyruvate [cytosol] + Sucrose [periplasm] -> Pyruvate [cytosol] + Sucrose 6-phosphate [cytosol] | several | - | BP1501 and BP1502 | -
Undecaprenyl phosphate 4-amino-4-deoxy L-arabinose synthase | Undecaprenyl phosphate + Uridine 5''-diphospho-{beta}-4-deoxy-4-amino-L-arabinose -> Undecaprenyl phosphate-4-amino-4-deoxy-L-arabinose + UDP | cytosol | - | BP0399 | -
URFGTT | 2-Octaprenyl-6-methoxy-1,4-benzoquinone + S-Adenosyl-L-methionine -> 2-Octaprenyl-3-methyl-6-methoxy-1,4-benzoquinone + S-Adenosyl-L-homocysteine + H+ | cytosol | 2.1.1.163, 2.1.1.201 | BP0161 | -

Subsystem: MetaDraft reactions bigg2-sfl2